One subsystem of SRR9221937.asm1 (Gibbons-Lab/2021_microbiome_course_data), a genome-scale metabolic model of an organism or community that the file does not name: 44 reactions and 15 genes.
The model file names no subsystems; reactions are grouped by the subsystem or pathway that their identifiers have in BiGG, VMH, KEGG or MetaCyc, so a group may be only a fragment of its pathway.

reaction | equation | compartment | EC | gene rule | PMID
Adenylate kinase (Inorganic triphosphate) | AMP + Inorganic triphosphate ⇌ ADP + Diphosphate | cytosol | 2.7.4.3 | k141_266_30 | -
Adenylate kinase (Inorganic triphosphate) | AMP + Inorganic triphosphate ⇌ ADP + Diphosphate | cytosol | - | k141_266_30 | -
NCAIR synthetase and NCAIR mutase | 5-amino-1-(5-phospho-D-ribosyl)imidazole + ATP + Bicarbonate → 5-amino-1-(5-phospho-D-ribosyl)imidazole-4-carboxylate + ADP + H+ + Phosphate | cytosol | - | k141_145_3 | -
Carbamate kinase | ATP + CO2 + Ammonium → ADP + Carbamoyl phosphate + 2 H+ | cytosol | - | k141_52_8 | -
DTTP cytidine 5'-phosphotransferase | Cytidine + DTTP ⇌ CMP + DTDP + H+ | cytosol | - | k141_58_50 | -
CMP deaminase | CMP + H2O + H+ → Ammonium + UMP | cytosol | 3.5.4.12 | k141_25_5 | -
CTP synthase  NH3 | ATP + Ammonium + UTP → ADP + CTP + 2 H+ + Phosphate | cytosol | 6.3.4.2 | k141_129_10 | -
Cytidine kinase (ATP) | ATP + Cytidine → ADP + CMP + H+ | cytosol | - | k141_58_50 | -
Cytidine kinase (GTP) | Cytidine + GTP → CMP + GDP + H+ | cytosol | - | k141_58_50 | -
Cytidylate kinase (dCMP,dGTP) | Cytidine + DGTP ⇌ CMP + DGDP + H+ | cytosol | - | k141_58_50 | -
DATP cytidine 5'-phosphotransferase | Cytidine + DATP → CMP + DADP + H+ | cytosol | - | k141_58_50 | -
DATP uridine 5'-phosphotransferase | DATP + Uridine → DADP + UMP + H+ | cytosol | - | k141_58_50 | -
DCTP cytidine 5'-phosphotransferase | Cytidine + DCTP → CMP + DCDP + H+ | cytosol | - | k141_58_50 | -
DGTP uridine 5'-phosphotransferase | DGTP + Uridine → DGDP + UMP + H+ | cytosol | - | k141_58_50 | -
Dihydoorotic acid dehydrogenase NAD | (S)-Dihydroorotate + NAD+ → H+ + NADH + Orotate | cytosol | - | k141_26_7 and k141_26_8 | -
Deoxyribokinase | ATP + Deoxyribose → 2-Deoxy-D-ribose 5-phosphate + ADP + H+ | cytosol | - | k141_188_6 | -
DTTP uridine 5'-phosphotransferase | DTTP + Uridine → DTDP + UMP + H+ | cytosol | - | k141_58_50 | -
DUTP cytidine 5'-phosphotransferase | Cytidine + DUTP → CMP + DUDP + H+ | cytosol | - | k141_58_50 | -
DUTP uridine 5'-phosphotransferase | DUTP + Uridine → DUDP + UMP + H+ | cytosol | - | k141_58_50 | -
Glutamyl-tRNA synthetase | ATP + L-Glutamate + TRNA (Glu) → AMP + L-Glutamyl-tRNA(Glu) + Diphosphate | cytosol | - | k141_185_61 | -
5-Methylcytosine aminohydrolase | 5-Methylcytosine + H2O + H+ → Ammonium + Thymine | cytosol | 3.5.4.1 | k141_167_44 | -
5'-nucleotidase (dUMP) | DUMP + H2O → Deoxyuridine + Phosphate | cytosol | - | k141_67_43 | -
Deoxyuridine phosphorylase | Deoxyuridine + Phosphate ⇌ 2-Deoxy-D-ribose 1-phosphate + Uracil | cytosol | - | k141_254_2 | -
Purine-nucleoside phosphorylase (Deoxyadenosine) | Deoxyadenosine + Phosphate ⇌ 2-Deoxy-D-ribose 1-phosphate + Adenine | cytosol | - | k141_254_2 | -
Purine-nucleoside phosphorylase (Deoxyguanosine) | Deoxyguanosine + Phosphate ⇌ 2-Deoxy-D-ribose 1-phosphate + Guanine | cytosol | - | k141_254_2 | -
Purine-nucleoside phosphorylase (Deoxyinosine) | Deoxyinosine + Phosphate ⇌ 2-Deoxy-D-ribose 1-phosphate + Hypoxanthine | cytosol | - | k141_254_2 | -
Purine-nucleoside phosphorylase (Inosine) | Inosine + Phosphate ⇌ Hypoxanthine + Alpha-D-Ribose 1-phosphate | cytosol | - | k141_254_2 | -
Purine-nucleoside phosphorylase (Adenosine) | Adenosine + Phosphate ⇌ Adenine + Alpha-D-Ribose 1-phosphate | cytosol | - | k141_254_2 | -
Purine-nucleoside phosphorylase (Xanthosine) | Phosphate + Xanthosine ⇌ Alpha-D-Ribose 1-phosphate + Xanthine | cytosol | - | k141_254_2 | -
Pyrimidine-nucleoside phosphorylase (cytosine) | Cytidine + Phosphate ⇌ Cytosine + Alpha-D-Ribose 1-phosphate | cytosol | - | - | -
Nucleoside triphosphate pyrophosphorylase (ditp) | DITP(4-) + H2O → DIMP C10H12N4O7P + Diphosphate + H+ | cytosol | - | k141_248_8 | -
Nucleoside triphosphate pyrophosphorylase (xtp) | H2O + XTP → Diphosphate + Xanthosine 5'-phosphate + H+ | cytosol | - | k141_248_8 | -
Nucleoside triphosphate pyrophosphorylase (dgtp) | DGTP + H2O → DGMP + Diphosphate + H+ | cytosol | - | k141_248_8 | -
Nucleoside triphosphate pyrophosphorylase (gtp) | GTP + H2O → GMP + Diphosphate + H+ | cytosol | - | k141_248_8 | -
Nucleoside triphosphate pyrophosphorylase (utp) | H2O + UTP → Diphosphate + UMP + H+ | cytosol | - | k141_248_8 | -
Nucleoside triphosphate pyrophosphorylase (itp) | H2O + ITP → IMP + Diphosphate + H+ | cytosol | - | k141_248_8 | -
Purine-nucleoside phosphorylase (Guanosine) | Guanosine + Phosphate → Guanine + Alpha-D-Ribose 1-phosphate | cytosol | - | k141_254_2 | -
UTP cytidine 5'-phosphotransferase | Cytidine + UTP → CMP + UDP + H+ | cytosol | - | k141_58_50 | -
DCTP uridine 5'-phosphotransferase | DCTP + Uridine → DCDP + UMP + H+ | cytosol | - | k141_58_50 | -
UTP uridine 5'-phosphotransferase | Uridine + UTP → UDP + UMP + H+ | cytosol | - | k141_58_50 | -
Uridine kinase (ATP:Uridine) | ATP + Uridine → ADP + UMP + H+ | cytosol | - | k141_58_50 | -
Uridine kinase (GTP:Uridine) | GTP + Uridine → GDP + UMP + H+ | cytosol | - | k141_58_50 | -
Uridine kinase (ITP:Uridine) | ITP + Uridine → IDP + UMP + H+ | cytosol | - | k141_58_50 | -
ITP cytidine 5'-phosphotransferase | Cytidine + ITP → CMP + IDP + H+ | cytosol | - | k141_273_97 | -

Subsystem: Nucleotide Metabolism